model_Lplantarum (BioSystemsUM/merlinv4_paper): Phenazine biosynthesis
Organism: Lactiplantibacillus plantarum WCFS1
9 reactions and 2 genes.

- Oxygen + (1R,6R)-1,4,5,5a,6,9-Hexahydrophenazine-1,6-dicarboxylate ⇌ (1R,10aS)-1,4,10,10a-Tetrahydrophenazine-1-carboxylate + Hydrogen peroxide + CO2 in the inside. (1R,6R)-1,4,5,5a,6,9-Hexahydrophenazine-1,6-dicarboxylate + Oxygen <=> (1R,10aS)-1,4,10,10a-Tetrahydrophenazine-1-carboxylate + Hydrogen peroxide + CO2, no gene assigned.
- (1R,10aS)-1,4,10,10a-Tetrahydrophenazine-1-carboxylate ⇌ (1R)-1,4,5,10-Tetrahydrophenazine-1-carboxylate in the inside. (1R,10aS)-1,4,10,10a-Tetrahydrophenazine-1-carboxylate <=> (1R)-1,4,5,10-Tetrahydrophenazine-1-carboxylate, no gene assigned.
- Oxygen + (1R)-1,4,5,10-Tetrahydrophenazine-1-carboxylate ⇌ 5,10-Dihydrophenazine + Hydrogen peroxide + CO2 in the inside. (1R)-1,4,5,10-Tetrahydrophenazine-1-carboxylate + Oxygen <=> 5,10-Dihydrophenazine + Hydrogen peroxide + CO2, no gene assigned.
- Oxygen + 5,10-Dihydrophenazine ⇌ Phenazine + Hydrogen peroxide in the inside. 5,10-Dihydrophenazine + Oxygen <=> Phenazine + Hydrogen peroxide, no gene assigned.
- (5aS)-5,5a-Dihydrophenazine-1,6-dicarboxylate ⇌ 5,10-Dihydrophenazine-1,6-dicarboxylate in the inside. (5aS)-5,5a-Dihydrophenazine-1,6-dicarboxylate <=> 5,10-Dihydrophenazine-1,6-dicarboxylate, no gene assigned.
- Oxygen + 5,10-Dihydrophenazine-1,6-dicarboxylate ⇌ Phenazine-1,6-dicarboxylic acid + Hydrogen peroxide in the inside. 5,10-Dihydrophenazine-1,6-dicarboxylate + Oxygen <=> Phenazine-1,6-dicarboxylic acid + Hydrogen peroxide, no gene assigned.
- (10aS)-10,10a-Dihydrophenazine-1-carboxylate ⇌ 5,10-Dihydrophenazine-1-carboxylate in the inside. (10aS)-10,10a-Dihydrophenazine-1-carboxylate <=> 5,10-Dihydrophenazine-1-carboxylate, no gene assigned.
- Oxygen + 5,10-Dihydrophenazine-1-carboxylate ⇌ Phenazine-1-carboxylate + Hydrogen peroxide in the inside. 5,10-Dihydrophenazine-1-carboxylate + Oxygen <=> Phenazine-1-carboxylate + Hydrogen peroxide, no gene assigned.
- Chorismate + L-Glutamine ⇌ L-Glutamate + Anthranilate + Pyruvate in the inside. Chorismate + L-Glutamine <=> Anthranilate + Pyruvate + L-Glutamate (EC 4.1.3.27), encoded by lp_1652 or lp_1653.